ketolysis in an organism or community that the file does not name
Subsystem of agita_genomic (mishakula-group/Dechloromonas_agitata_GSM), a genome-scale metabolic model of an organism or community that the file does not name. It holds 19 reactions and 5 genes.

1. Acetyl-CoA:acetyl-CoA C-acetyltransferase, EC 2.3.1.9, 2.3.1.16
   2 Acetyl-CoA-c0 ⇌ CoA-c0 + Acetoacetyl-CoA-c0  (cytosol)
   Genes: NZ_KI912532_1_2087574_2088746 or NZ_KI912532_1_2268105_2269373 or NZ_KI912532_1_2276265_2277458 or NZ_KI912532_1_265185_263995 or NZ_KI912532_1_784448_785629
   KEGG R00238; MetaNetX MNXR95194

2. Succinyl-CoA:acetyl-CoA C-acyltransferase, EC 2.3.1.16
   CoA-c0 + 3-Oxoadipyl-CoA-c0 → Acetyl-CoA-c0 + Succinyl-CoA-c0  (cytosol)
   Genes: NZ_KI912532_1_2268105_2269373
   KEGG R00829; MetaNetX MNXR94967

3. acetyl-CoA:propanoyl-CoA 2-C-acetyltransferase, EC 2.3.1.16
   Acetyl-CoA-c0 + Propionyl-CoA-c0 ⇌ CoA-c0 + 2-Methylacetoacetyl-CoA-c0  (cytosol)
   Genes: NZ_KI912532_1_2268105_2269373
   KEGG R00927; MetaNetX MNXR95195

4. butanoyl-CoA:acetyl-CoA C-butanoyltransferase, EC 2.3.1.16
   Acetyl-CoA-c0 + Butyryl-CoA-c0 ⇌ CoA-c0 + 3-Oxohexanoyl-CoA-c0  (cytosol)
   Genes: NZ_KI912532_1_2268105_2269373
   KEGG R01177; MetaNetX MNXR95196

5. Octanoyl-CoA:acetyl-CoA C-acyltransferase, EC 2.3.1.16
   Acetyl-CoA-c0 + Octanoyl-CoA-c0 ⇌ CoA-c0 + 3-Oxodecanoyl-CoA-c0  (cytosol)
   Genes: NZ_KI912532_1_2268105_2269373
   KEGG R03778; MetaNetX MNXR95198

6. myristoyl-CoA:acetylCoA C-myristoyltransferase, EC 2.3.1.16
   Acetyl-CoA-c0 + Myristoyl-CoA-c0 ⇌ CoA-c0 + 3-Oxopalmitoyl-CoA-c0  (cytosol)
   Genes: NZ_KI912532_1_2268105_2269373
   KEGG R03991; MetaNetX MNXR95203

7. Decanoyl-CoA:acetyl-CoA C-acyltransferase, EC 2.3.1.16
   Acetyl-CoA-c0 + Decanoyl-CoA-c0 ⇌ CoA-c0 + 3-Oxododecanoyl-CoA-c0  (cytosol)
   Genes: NZ_KI912532_1_2268105_2269373
   KEGG R04742; MetaNetX MNXR95200

8. Hexanoyl-CoA:acetyl-CoA C-acyltransferase, EC 2.3.1.16
   Acetyl-CoA-c0 + Hexanoyl-CoA ⇌ CoA-c0 + 3-Oxooctanoyl-CoA-c0  (cytosol)
   Genes: NZ_KI912532_1_2268105_2269373
   KEGG R04747; MetaNetX MNXR109092

9. rxn03796, EC 2.3.1.16
   CoA-c0 + Benzoyl acetyl-CoA ⇌ H+-c0 + Acetyl-CoA-c0 + Benzoyl-CoA-c0  (cytosol)
   Genes: NZ_KI912532_1_2268105_2269373
   KEGG R05506; MetaNetX MNXR109642

10. Acyl-CoA:acetyl-CoA C-acyltransferase, EC 2.3.1.16
   Acetyl-CoA-c0 + Acyl-CoA-c0 ⇌ CoA-c0 + 3-Oxoacyl-CoA-c0  (cytosol)
   Genes: NZ_KI912532_1_2268105_2269373
   KEGG R00391; MetaNetX MNXR100928

11. Lauroyl-CoA:acetyl-CoA C-acyltransferase, EC 2.3.1.16
   Acetyl-CoA-c0 + Lauroyl-CoA-c0 ⇌ CoA-c0 + 3-Oxotetradecanoyl-CoA-c0  (cytosol)
   Genes: NZ_KI912532_1_2268105_2269373
   KEGG R03858; MetaNetX MNXR95201

12. rxn07681, EC 2.3.1.16
   Acetyl-CoA-c0 + OPC6-CoA ⇌ CoA-c0 + 3-Oxo-OPC8-CoA  (cytosol)
   Genes: NZ_KI912532_1_2268105_2269373
   KEGG R07891; MetaNetX MNXR111474

13. rxn07685, EC 2.3.1.16
   Acetyl-CoA-c0 + OPC4-CoA ⇌ CoA-c0 + 3-Oxo-OPC6-CoA  (cytosol)
   Genes: NZ_KI912532_1_2268105_2269373
   KEGG R07895; MetaNetX MNXR111478

14. rxn07689, EC 2.3.1.16
   Acetyl-CoA-c0 + (+)-7-Isojasmonic acid CoA ⇌ CoA-c0 + 3-Oxo-OPC4-CoA  (cytosol)
   Genes: NZ_KI912532_1_2268105_2269373
   KEGG R07899; MetaNetX MNXR111482

15. rxn07727, EC 2.3.1.16
   Acetyl-CoA-c0 + (4Z,7Z,10Z,13Z,16Z,19Z)-Docosahexaenoyl-CoA ⇌ CoA-c0 + (6Z,9Z,12Z,15Z,18Z,21Z)-3-Oxotetracosahexa-6,9,12,15,18,21-enoyl-CoA  (cytosol)
   Genes: NZ_KI912532_1_2268105_2269373
   KEGG R07937; MetaNetX MNXR111520

16. rxn07743, EC 2.3.1.16
   Acetyl-CoA-c0 + (4Z,7Z,10Z,13Z,16Z)-Docosapentaenoyl-CoA ⇌ CoA-c0 + (6Z,9Z,12Z,15Z,18Z)-3-Oxotetracosapenta-6,9,12,15,18-enoyl-CoA  (cytosol)
   Genes: NZ_KI912532_1_2268105_2269373
   KEGG R07953; MetaNetX MNXR111536

17. 7-methyl-3-oxo-6-octenoyl-CoA:acetyl-CoA C-acyltransferase, EC 2.3.1.16
   CoA-c0 + 7-Methyl-3-oxo-6-octenoyl-CoA ⇌ Acetyl-CoA-c0 + 5-Methylhex-4-enoyl-CoA  (cytosol)
   Genes: NZ_KI912532_1_2268105_2269373
   KEGG R08091; MetaNetX MNXR111670

18. 3-methylcrotonyl-CoA:acetyl-CoA C-acyltransferase, EC 2.3.1.16
   CoA-c0 + 5-Methyl-3-oxo-4-hexenoyl-CoA ⇌ H+-c0 + Acetyl-CoA-c0 + Dimethylacryloyl-CoA-c0  (cytosol)
   Genes: NZ_KI912532_1_2268105_2269373
   KEGG R08095; MetaNetX MNXR111674

19. 3-ketoacyl-CoA thiolase, EC 2.3.1.16
   CoA-c0 + 3-Oxostearoyl-CoA-c0 → H+-c0 + Acetyl-CoA-c0 + Palmitoyl-CoA-c0  (cytosol)
   Genes: NZ_KI912532_1_2268105_2269373

Genes: NZ_KI912532_1_2087574_2088746, NZ_KI912532_1_2268105_2269373, NZ_KI912532_1_2276265_2277458, NZ_KI912532_1_265185_263995, NZ_KI912532_1_784448_785629